Glycine, serine and threonine metabolism in Mycoplasma leachii (strain 99/014/6)
Subsystem of Path2Models BMID000000142289, a genome-scale metabolic model of Mycoplasma leachii (strain 99/014/6). It holds 7 reactions and 5 genes.
The model assigns no subsystems; reactions are grouped by the KEGG pathway of their KEGG reaction, so a group may be only a fragment of its pathway. Arrows are two-way because the pipeline did not curate directions.

1. 2-Phospho-D-glycerate 2,3-phosphomutase, EC 5.4.2.1, 5.4.2.4
   3-phospho-D-glycerate <=> 2-phospho-D-glycerate  (intracellular)
   Genes: MLEA_007420

2. L-threonine ammonia-lyase (2-oxobutanoate-forming), EC 4.3.1.19
   NH4(+) + 2-oxobutanoate <=> L-threonine zwitterion  (intracellular)
   Genes: MLEA_003750

3. dihydrolipoylprotein:NAD+ oxidoreductase, EC 1.8.1.4
   H(+) + NADH(2-) + lipoylprotein <=> dihydrolipoylprotein + NAD(+)  (intracellular)
   Genes: MLEA_002430 or MLEA_004810

4. S-aminomethyldihydrolipoylprotein:(6S)-tetrahydrofolate aminomethyltransferase (ammonia-forming), EC 2.1.2.10
   NH4(+) + dihydrolipoylprotein + (6R)-5,10-methylenetetrahydrofolate <=> (6S)-5,6,7,8-tetrahydrofolate + S(8)-aminomethyldihydrolipoylprotein  (intracellular)
   Genes: MLEA_000890

5. 5,10-Methylenetetrahydrofolate:glycine hydroxymethyltransferase, EC 2.1.2.1
   (6R)-5,10-methylenetetrahydrofolate + H2O + glycine <=> L-serine + (6S)-5,6,7,8-tetrahydrofolate  (intracellular)
   Genes: MLEA_000890

6. L-serine ammonia-lyase, EC 4.2.1.13, 4.3.1.15, 4.3.1.17, 4.3.1.19
   NH4(+) + pyruvate <=> L-serine  (intracellular)
   Genes: MLEA_003750

7. L-Serine:glyoxylate aminotransferase, EC 2.6.1.45
   L-serine + glyoxylate <=> glycine + 3-hydroxypyruvate  (intracellular)
   Genes: MLEA_000890